# Metabolic pathways - Gemella sanguinis (part 1 of 2)
KEGG pathway gsa01100
Organism: Gemella sanguinis (Prokaryotes > Bacteria > Bacilli > Gemella)
Derived from the reference map by orthology, which does not show that the pathway is active here.
Only part of this genome's gene assignments is listed here.
Class: Pathway map

De novo purine biosynthesis, PRPP + glutamine => IMP (module M00048, complete in this genome):
1) 5-Phospho-alpha-D-ribose 1-diphosphate + L-Glutamine <=> 5-Phosphoribosylamine. Reaction R01072.
2) 5-Phosphoribosylamine <=> 5'-Phosphoribosylglycinamide. ATP + 5-Phosphoribosylamine + Glycine <=> ADP + Orthophosphate + 5'-Phosphoribosylglycinamide (R04144, EC 6.3.4.13). Catalysed by phosphoribosylamine---glycine ligase: purD (FOC50_00065).
3) 5'-Phosphoribosylglycinamide <=> 5'-Phosphoribosyl-N-formylglycinamide. 10-Formyltetrahydrofolate + 5'-Phosphoribosylglycinamide <=> Tetrahydrofolate + 5'-Phosphoribosyl-N-formylglycinamide (R04325, EC 2.1.2.2). Catalysed by phosphoribosylglycinamide formyltransferase 1: purN (FOC50_00075).
4) 5'-Phosphoribosyl-N-formylglycinamide <=> 2-(Formamido)-N1-(5'-phosphoribosyl)acetamidine. ATP + 5'-Phosphoribosyl-N-formylglycinamide + L-Glutamine + H2O <=> ADP + Orthophosphate + 2-(Formamido)-N1-(5'-phosphoribosyl)acetamidine + L-Glutamate (R04463, EC 6.3.5.3). Catalysed by phosphoribosylformylglycinamidine synthase: FOC50_00095.
5) 2-(Formamido)-N1-(5'-phosphoribosyl)acetamidine <=> Aminoimidazole ribotide. Reaction R04208.
6) Aminoimidazole ribotide <=> 5-Carboxyamino-1-(5-phospho-D-ribosyl)imidazole. Reaction R07404.
7) 5-Carboxyamino-1-(5-phospho-D-ribosyl)imidazole <=> 1-(5-Phospho-D-ribosyl)-5-amino-4-imidazolecarboxylate (R07405, EC 5.4.99.18). Catalysed by 5-(carboxyamino)imidazole ribonucleotide mutase: purE (FOC50_00105).
8) 1-(5-Phospho-D-ribosyl)-5-amino-4-imidazolecarboxylate <=> 1-(5'-Phosphoribosyl)-5-amino-4-(N-succinocarboxamide)-imidazole. Reaction R04591.
9) 1-(5'-Phosphoribosyl)-5-amino-4-(N-succinocarboxamide)-imidazole <=> 1-(5'-Phosphoribosyl)-5-amino-4-imidazolecarboxamide. 1-(5'-Phosphoribosyl)-5-amino-4-(N-succinocarboxamide)-imidazole <=> Fumarate + 1-(5'-Phosphoribosyl)-5-amino-4-imidazolecarboxamide (R04559, EC 4.3.2.2). Catalysed by adenylosuccinate lyase: purB (FOC50_00060).
10) 1-(5'-Phosphoribosyl)-5-amino-4-imidazolecarboxamide <=> 1-(5'-Phosphoribosyl)-5-formamido-4-imidazolecarboxamide. 10-Formyltetrahydrofolate + 1-(5'-Phosphoribosyl)-5-amino-4-imidazolecarboxamide <=> Tetrahydrofolate + 1-(5'-Phosphoribosyl)-5-formamido-4-imidazolecarboxamide (R04560, EC 2.1.2.3). Catalysed by phosphoribosylaminoimidazolecarboxamide formyltransferase / IMP cyclohydrolase: purH (FOC50_00070).
11) 1-(5'-Phosphoribosyl)-5-formamido-4-imidazolecarboxamide <=> IMP. IMP + H2O <=> 1-(5'-Phosphoribosyl)-5-formamido-4-imidazolecarboxamide (R01127, EC 3.5.4.10). Catalysed by phosphoribosylaminoimidazolecarboxamide formyltransferase / IMP cyclohydrolase: purH.

UDP-MurNAc biosynthesis, Fru-6P => UDP-MurNAc (module M00995, complete in this genome):
1) D-Fructose 6-phosphate <=> D-Glucosamine 6-phosphate. L-Glutamine + D-Fructose 6-phosphate <=> L-Glutamate + D-Glucosamine 6-phosphate (R00768, EC 2.6.1.16). Catalysed by glutamine---fructose-6-phosphate transaminase (isomerizing): glmS (FOC50_03915).
2) D-Glucosamine 6-phosphate <=> alpha-D-Glucosamine 1-phosphate. Reaction R02060.
3) alpha-D-Glucosamine 1-phosphate <=> N-Acetyl-alpha-D-glucosamine 1-phosphate. Acetyl-CoA + alpha-D-Glucosamine 1-phosphate <=> CoA + N-Acetyl-alpha-D-glucosamine 1-phosphate (R05332, EC 2.3.1.157). Catalysed by bifunctional UDP-N-acetylglucosamine pyrophosphorylase / glucosamine-1-phosphate N-acetyltransferase: glmU (FOC50_06890).
4) N-Acetyl-alpha-D-glucosamine 1-phosphate <=> UDP-N-acetyl-alpha-D-glucosamine. UTP + N-Acetyl-alpha-D-glucosamine 1-phosphate <=> Diphosphate + UDP-N-acetyl-alpha-D-glucosamine (R00416, EC 2.7.7.23). Catalysed by bifunctional UDP-N-acetylglucosamine pyrophosphorylase / glucosamine-1-phosphate N-acetyltransferase: glmU.
5) UDP-N-acetyl-alpha-D-glucosamine <=> UDP-N-acetyl-3-(1-carboxyvinyl)-D-glucosamine. Phosphoenolpyruvate + UDP-N-acetyl-alpha-D-glucosamine <=> UDP-N-acetyl-3-(1-carboxyvinyl)-D-glucosamine + Orthophosphate (R00660, EC 2.5.1.7). Catalysed by UDP-N-acetylglucosamine 1-carboxyvinyltransferase: murA (FOC50_05730).
6) UDP-N-acetyl-3-(1-carboxyvinyl)-D-glucosamine <=> UDP-N-acetylmuramate. UDP-N-acetylmuramate + NAD+ <=> UDP-N-acetyl-3-(1-carboxyvinyl)-D-glucosamine + NADH + H+ (R03191, EC 1.3.1.98). Catalysed by UDP-N-acetylmuramate dehydrogenase: murB (FOC50_01115). Alternatively: UDP-N-acetylmuramate + NADP+ <=> UDP-N-acetyl-3-(1-carboxyvinyl)-D-glucosamine + NADPH + H+ (R03192, EC 1.3.1.98). Catalysed by UDP-N-acetylmuramate dehydrogenase: murB.

Pentose phosphate pathway, oxidative phase, glucose-6P => ribulose-5P (module M00006, complete in this genome):
1) beta-D-Glucose 6-phosphate <=> D-Glucono-1,5-lactone 6-phosphate. beta-D-Glucose 6-phosphate + NADP+ <=> D-Glucono-1,5-lactone 6-phosphate + NADPH + H+ (R02736, EC 1.1.1.363, 1.1.1.49). Catalysed by glucose-6-phosphate 1-dehydrogenase: zwf (FOC50_02760). Alternatively: beta-D-Glucose 6-phosphate + NAD+ <=> D-Glucono-1,5-lactone 6-phosphate + NADH + H+ (R10907, EC 1.1.1.363). Catalysed by glucose-6-phosphate 1-dehydrogenase: zwf.
2) D-Glucono-1,5-lactone 6-phosphate <=> 6-Phospho-D-gluconate. D-Glucono-1,5-lactone 6-phosphate + H2O <=> 6-Phospho-D-gluconate (R02035, EC 3.1.1.31). Catalysed by 6-phosphogluconolactonase: FOC50_03160.
3) 6-Phospho-D-gluconate <=> D-Ribulose 5-phosphate. 6-Phospho-D-gluconate + NADP+ <=> D-Ribulose 5-phosphate + CO2 + NADPH + H+ (R01528, EC 1.1.1.44). Catalysed by 6-phosphogluconate dehydrogenase: gnd (FOC50_02765). Alternatively: 6-Phospho-D-gluconate + NAD+ <=> D-Ribulose 5-phosphate + CO2 + NADH + H+ (R10221, EC 1.1.1.343). Catalysed by 6-phosphogluconate dehydrogenase: gnd.

Glycolysis, core module involving three-carbon compounds (module M00002, complete in this genome):
1) Glycerone phosphate <=> D-Glyceraldehyde 3-phosphate. D-Glyceraldehyde 3-phosphate <=> Glycerone phosphate (R01015, EC 5.3.1.1). Catalysed by triosephosphate isomerase (TIM): FOC50_02725.
2) D-Glyceraldehyde 3-phosphate <=> 3-Phospho-D-glyceroyl phosphate. D-Glyceraldehyde 3-phosphate + Orthophosphate + NAD+ <=> 3-Phospho-D-glyceroyl phosphate + NADH + H+ (R01061, EC 1.2.1.12). Catalysed by glyceraldehyde 3-phosphate dehydrogenase (phosphorylating): gap (FOC50_02735), gap (FOC50_05980).
3) 3-Phospho-D-glyceroyl phosphate <=> 3-Phospho-D-glycerate. ATP + 3-Phospho-D-glycerate <=> ADP + 3-Phospho-D-glyceroyl phosphate (R01512, EC 2.7.2.3). Catalysed by phosphoglycerate kinase: pgk (FOC50_02730).
4) 3-Phospho-D-glycerate <=> 2-Phospho-D-glycerate. 2-Phospho-D-glycerate <=> 3-Phospho-D-glycerate (R01518, EC 5.4.2.11). Catalysed by 2,3-bisphosphoglycerate-dependent phosphoglycerate mutase: gpmA (FOC50_08450).
5) 2-Phospho-D-glycerate <=> Phosphoenolpyruvate. Reaction R00658.
6) Phosphoenolpyruvate <=> Pyruvate. Reaction R00200.

Pentose phosphate pathway, non-oxidative phase, fructose-6P => ribose-5P (module M00007, complete in this genome):
1) D-Fructose 6-phosphate + D-Glyceraldehyde 3-phosphate <=> D-Erythrose 4-phosphate + D-Xylulose 5-phosphate (R01067, EC 2.2.1.1). Catalysed by transketolase: tkt (FOC50_08070).
2) D-Erythrose 4-phosphate + D-Fructose 6-phosphate <=> Sedoheptulose 7-phosphate + D-Glyceraldehyde 3-phosphate. Sedoheptulose 7-phosphate + D-Glyceraldehyde 3-phosphate <=> D-Erythrose 4-phosphate + D-Fructose 6-phosphate (R08575, EC 2.2.1.2). Catalysed by transaldolase: fsa (FOC50_02180).
3) Sedoheptulose 7-phosphate + D-Glyceraldehyde 3-phosphate <=> D-Ribose 5-phosphate + D-Xylulose 5-phosphate (R01641, EC 2.2.1.1). Catalysed by transketolase: tkt.
4) D-Xylulose 5-phosphate <=> D-Ribulose 5-phosphate. Reaction R01529.
5) D-Ribulose 5-phosphate <=> D-Ribose 5-phosphate. D-Ribose 5-phosphate <=> D-Ribulose 5-phosphate (R01056, EC 5.3.1.6). Catalysed by ribose 5-phosphate isomerase A: rpiA (FOC50_05420).

Glycogen biosynthesis, glucose-1P => glycogen/starch (module M00854, complete in this genome):
1) D-Glucose 1-phosphate <=> UDP-glucose. UTP + D-Glucose 1-phosphate <=> Diphosphate + UDP-glucose (R00289, EC 2.7.7.9). Catalysed by UTP--glucose-1-phosphate uridylyltransferase: galU (FOC50_03445).
2) UDP-glucose <=> Amylose. Reaction R00292.
3) From the substrate of step 1: D-Glucose 1-phosphate <=> ADP-glucose. ATP + D-Glucose 1-phosphate <=> Diphosphate + ADP-glucose (R00948, EC 2.7.7.27). Catalysed by glucose-1-phosphate adenylyltransferase: glgD (FOC50_07845).
4) ADP-glucose <=> Amylose. ADP-glucose + Amylose <=> ADP + Amylose (R02421, EC 2.4.1.21). Catalysed by starch synthase: glgA (FOC50_07850).
5) Amylose <=> Starch (R02110, EC 2.4.1.18). Catalysed by 1,4-alpha-glucan branching enzyme: glgB (FOC50_07835).

Coenzyme A biosynthesis, pantothenate => CoA (module M00120, complete in this genome):
1) Pantothenate <=> D-4'-Phosphopantothenate. Reaction R03018.
2) D-4'-Phosphopantothenate <=> (R)-4'-Phosphopantothenoyl-L-cysteine. CTP + D-4'-Phosphopantothenate + L-Cysteine <=> CMP + Diphosphate + (R)-4'-Phosphopantothenoyl-L-cysteine (R04231, EC 6.3.2.5). Catalysed by phosphopantothenoylcysteine decarboxylase / phosphopantothenate---cysteine ligase: coaBC (FOC50_08380).
3) (R)-4'-Phosphopantothenoyl-L-cysteine <=> Pantetheine 4'-phosphate. (R)-4'-Phosphopantothenoyl-L-cysteine <=> Pantetheine 4'-phosphate + CO2 (R03269, EC 4.1.1.36). Catalysed by phosphopantothenoylcysteine decarboxylase / phosphopantothenate---cysteine ligase: coaBC.
4) Pantetheine 4'-phosphate <=> Dephospho-CoA. ATP + Pantetheine 4'-phosphate <=> Diphosphate + Dephospho-CoA (R03035, EC 2.7.7.3). Catalysed by pantetheine-phosphate adenylyltransferase: coaD (FOC50_07020).
5) Dephospho-CoA <=> CoA. Reaction R00130.

Thiamine salvage pathway, HMP/HET => TMP (module M00899, complete in this genome):
1) 5-(2-Hydroxyethyl)-4-methylthiazole <=> 4-Methyl-5-(2-phosphooxyethyl)thiazole. ATP + 5-(2-Hydroxyethyl)-4-methylthiazole <=> ADP + 4-Methyl-5-(2-phosphooxyethyl)thiazole (R04448, EC 2.7.1.50). Catalysed by hydroxyethylthiazole kinase: thiM (FOC50_06475).
2) New starting compound: 4-Amino-5-hydroxymethyl-2-methylpyrimidine <=> 4-Amino-2-methyl-5-(phosphooxymethyl)pyrimidine. ATP + 4-Amino-5-hydroxymethyl-2-methylpyrimidine <=> ADP + 4-Amino-2-methyl-5-(phosphooxymethyl)pyrimidine (R03471, EC 2.7.1.49). Catalysed by hydroxymethylpyrimidine/phosphomethylpyrimidine kinase: thiD (FOC50_06470).
3) 4-Amino-2-methyl-5-(phosphooxymethyl)pyrimidine <=> 4-Amino-5-hydroxymethyl-2-methylpyrimidine diphosphate. ATP + 4-Amino-2-methyl-5-(phosphooxymethyl)pyrimidine <=> ADP + 4-Amino-5-hydroxymethyl-2-methylpyrimidine diphosphate (R04509, EC 2.7.4.7). Catalysed by hydroxymethylpyrimidine/phosphomethylpyrimidine kinase: thiD.
4) 4-Amino-5-hydroxymethyl-2-methylpyrimidine diphosphate + 4-Methyl-5-(2-phosphooxyethyl)thiazole <=> Thiamin monophosphate. Reaction R03223.

Cysteine biosynthesis, serine => cysteine (module M00021, complete in this genome):
1) L-Serine <=> O-Acetyl-L-serine. L-Serine + Acetyl-CoA <=> O-Acetyl-L-serine + CoA (R00586, EC 2.3.1.30). Catalysed by serine O-acetyltransferase: cysE (FOC50_05470).
2) O-Acetyl-L-serine + Hydrogen sulfide <=> L-Cysteine. O-Acetyl-L-serine + Hydrogen sulfide <=> L-Cysteine + Acetate (R00897, EC 2.5.1.47). Catalysed by cysteine synthase: cysK (FOC50_05465).

UDP-Galf biosynthesis, UDP-Glc => UDP-Galf (module M01004, complete in this genome):
1) UDP-glucose <=> UDP-alpha-D-galactose (R00291, EC 5.1.3.2). Catalysed by UDP-glucose 4-epimerase: galE (FOC50_03510).
2) UDP-alpha-D-galactose <=> UDP-alpha-D-galactofuranose (R00505, EC 5.4.99.9). Catalysed by UDP-galactopyranose mutase: glf (FOC50_04715).

Pentose phosphate pathway (Pentose phosphate cycle) (module M00004, partly present):
1) beta-D-Glucose 6-phosphate <=> D-Glucono-1,5-lactone 6-phosphate. Reaction R02736 (zwf), as in step 1 of module M00006. Alternatively: Reaction R10907 (zwf), as in step 1 of module M00006.
2) D-Glucono-1,5-lactone 6-phosphate <=> 6-Phospho-D-gluconate. Reaction R02035 (FOC50_03160), as in step 2 of module M00006.
3) 6-Phospho-D-gluconate <=> D-Ribulose 5-phosphate. Reaction R01528 (gnd), as in step 3 of module M00006. Alternatively: Reaction R10221 (gnd), as in step 3 of module M00006.
4) D-Ribulose 5-phosphate <=> D-Xylulose 5-phosphate. Reaction R01529.
5) From the product of step 3: D-Ribulose 5-phosphate <=> D-Ribose 5-phosphate. Reaction R01056 (rpiA), as in step 5 of module M00007.
6) D-Ribose 5-phosphate + D-Xylulose 5-phosphate <=> Sedoheptulose 7-phosphate + D-Glyceraldehyde 3-phosphate. Reaction R01641 (tkt), as in step 3 of module M00007.
7) Sedoheptulose 7-phosphate + D-Glyceraldehyde 3-phosphate <=> D-Erythrose 4-phosphate + D-Fructose 6-phosphate. Reaction R08575 (fsa), as in step 2 of module M00007.
8) D-Erythrose 4-phosphate + D-Xylulose 5-phosphate <=> D-Fructose 6-phosphate + D-Glyceraldehyde 3-phosphate. Reaction R01067 (tkt), as in step 1 of module M00007.
9) D-Fructose 6-phosphate <=> alpha-D-Glucose 6-phosphate. alpha-D-Glucose 6-phosphate <=> D-Fructose 6-phosphate (R13199, EC 5.3.1.9). Catalysed by glucose-6-phosphate isomerase: FOC50_05890.
10) alpha-D-Glucose 6-phosphate <=> beta-D-Glucose 6-phosphate (R02739, EC 5.3.1.9). Catalysed by glucose-6-phosphate isomerase: FOC50_05890.

Reductive pentose phosphate cycle (Calvin cycle) (module M00165, partly present):
1) CO2 + D-Ribulose 1,5-bisphosphate <=> 3-Phospho-D-glycerate. Reaction R00024.
2) 3-Phospho-D-glycerate <=> 3-Phospho-D-glyceroyl phosphate. Reaction R01512 (pgk), as in step 3 of module M00002.
3) 3-Phospho-D-glyceroyl phosphate <=> D-Glyceraldehyde 3-phosphate. Reaction R01061 (gap), as in step 2 of module M00002.
4) D-Glyceraldehyde 3-phosphate <=> Glycerone phosphate. Reaction R01015 (FOC50_02725), as in step 1 of module M00002.
5) D-Glyceraldehyde 3-phosphate + Glycerone phosphate <=> D-Fructose 1,6-bisphosphate. D-Fructose 1,6-bisphosphate <=> Glycerone phosphate + D-Glyceraldehyde 3-phosphate (R01068, EC 4.1.2.13). Catalysed by fructose-bisphosphate aldolase, class II: fba (FOC50_00130).
6) D-Fructose 1,6-bisphosphate <=> D-Fructose 6-phosphate. D-Fructose 1,6-bisphosphate + H2O <=> D-Fructose 6-phosphate + Orthophosphate (R00762, EC 3.1.3.11). Catalysed by fructose-1,6-bisphosphatase III: FOC50_01305.
7) D-Fructose 6-phosphate + D-Glyceraldehyde 3-phosphate <=> D-Erythrose 4-phosphate + D-Xylulose 5-phosphate. Reaction R01067 (tkt), as in step 1 of module M00007.
8) D-Erythrose 4-phosphate + Glycerone phosphate <=> Sedoheptulose 1,7-bisphosphate. Sedoheptulose 1,7-bisphosphate <=> Glycerone phosphate + D-Erythrose 4-phosphate (R01829, EC 4.1.2.13). Catalysed by fructose-bisphosphate aldolase, class II: fba.
9) From the product of step 7: D-Erythrose 4-phosphate + D-Fructose 6-phosphate <=> Sedoheptulose 7-phosphate + D-Glyceraldehyde 3-phosphate. Reaction R08575 (fsa), as in step 2 of module M00007.
10) From the product of step 8: Sedoheptulose 1,7-bisphosphate <=> Sedoheptulose 7-phosphate. Reaction R01845.
11) Sedoheptulose 7-phosphate + D-Glyceraldehyde 3-phosphate <=> D-Ribose 5-phosphate + D-Xylulose 5-phosphate. Reaction R01641 (tkt), as in step 3 of module M00007.
12) D-Ribose 5-phosphate <=> D-Ribulose 5-phosphate. Reaction R01056 (rpiA), as in step 5 of module M00007.
13) From the product of step 11: D-Xylulose 5-phosphate <=> D-Ribulose 5-phosphate. Reaction R01529.
14) D-Ribulose 5-phosphate <=> D-Ribulose 1,5-bisphosphate. Reaction R01523.

Tetrahydrofolate biosynthesis, GTP => THF (module M00126, partly present):
1) GTP <=> Formamidopyrimidine nucleoside triphosphate. GTP + H2O <=> Formamidopyrimidine nucleoside triphosphate (R00428, EC 3.5.4.16). Catalysed by GTP cyclohydrolase IA: folE (FOC50_07160).
2) Formamidopyrimidine nucleoside triphosphate <=> 2,5-Diaminopyrimidine nucleoside triphosphate. Formamidopyrimidine nucleoside triphosphate + H2O <=> 2,5-Diaminopyrimidine nucleoside triphosphate + Formate (R05046, EC 3.5.4.16). Catalysed by GTP cyclohydrolase IA: folE.
3) 2,5-Diaminopyrimidine nucleoside triphosphate <=> 2,5-Diamino-6-(5'-triphosphoryl-3',4'-trihydroxy-2'-oxopentyl)-amino-4-oxopyrimidine (R05048, EC 3.5.4.16). Catalysed by GTP cyclohydrolase IA: folE.
4) 2,5-Diamino-6-(5'-triphosphoryl-3',4'-trihydroxy-2'-oxopentyl)-amino-4-oxopyrimidine <=> 7,8-Dihydroneopterin 3'-triphosphate. 7,8-Dihydroneopterin 3'-triphosphate + H2O <=> 2,5-Diamino-6-(5'-triphosphoryl-3',4'-trihydroxy-2'-oxopentyl)-amino-4-oxopyrimidine (R04639, EC 3.5.4.16). Catalysed by GTP cyclohydrolase IA: folE.
5) 7,8-Dihydroneopterin 3'-triphosphate <=> Dihydroneopterin phosphate. Reaction R04638.
6) Dihydroneopterin phosphate <=> 7,8-Dihydroneopterin. Reaction R04621.
7) 7,8-Dihydroneopterin <=> 6-(Hydroxymethyl)-7,8-dihydropterin. 7,8-Dihydroneopterin <=> Glycolaldehyde + 6-(Hydroxymethyl)-7,8-dihydropterin (R03504, EC 4.1.2.25). Catalysed by 7,8-dihydroneopterin aldolase/epimerase/oxygenase: folB (FOC50_02410).
8) 6-(Hydroxymethyl)-7,8-dihydropterin <=> 6-Hydroxymethyl-7,8-dihydropterin diphosphate. ATP + 6-(Hydroxymethyl)-7,8-dihydropterin <=> AMP + 6-Hydroxymethyl-7,8-dihydropterin diphosphate (R03503, EC 2.7.6.3). Catalysed by 2-amino-4-hydroxy-6-hydroxymethyldihydropteridine diphosphokinase: folK (FOC50_02405).
9) From the product of step 7: 6-(Hydroxymethyl)-7,8-dihydropterin <=> Dihydropteroate. 6-(Hydroxymethyl)-7,8-dihydropterin + 4-Aminobenzoate <=> Dihydropteroate + H2O (R03066, EC 2.5.1.15). Catalysed by dihydropteroate synthase: folP (FOC50_03075).
10) From the product of step 8: 6-Hydroxymethyl-7,8-dihydropterin diphosphate <=> Dihydropteroate. 6-Hydroxymethyl-7,8-dihydropterin diphosphate + 4-Aminobenzoate <=> Diphosphate + Dihydropteroate (R03067, EC 2.5.1.15). Catalysed by dihydropteroate synthase: folP.
11) Dihydropteroate <=> Dihydrofolate. ATP + Dihydropteroate + L-Glutamate <=> ADP + Orthophosphate + Dihydrofolate (R02237, EC 6.3.2.12, 6.3.2.17). Catalysed by dihydrofolate synthase / folylpolyglutamate synthase: FOC50_03090.
12) Dihydrofolate <=> Tetrahydrofolate. Reaction R00936 or R00939.

Methionine biosynthesis, aspartate => homoserine => methionine (module M00017, partly present):
1) L-Aspartate <=> 4-Phospho-L-aspartate. Reaction R00480.
2) 4-Phospho-L-aspartate <=> L-Aspartate 4-semialdehyde. L-Aspartate 4-semialdehyde + Orthophosphate + NADP+ <=> 4-Phospho-L-aspartate + NADPH + H+ (R02291, EC 1.2.1.11). Catalysed by aspartate-semialdehyde dehydrogenase: asd (FOC50_06715).
3) L-Aspartate 4-semialdehyde <=> L-Homoserine. L-Homoserine + NAD+ <=> L-Aspartate 4-semialdehyde + NADH + H+ (R01773, EC 1.1.1.3). Catalysed by homoserine dehydrogenase: FOC50_06730. Alternatively: L-Homoserine + NADP+ <=> L-Aspartate 4-semialdehyde + NADPH + H+ (R01775, EC 1.1.1.3). Catalysed by homoserine dehydrogenase: FOC50_06730.
4) L-Homoserine <=> O-Succinyl-L-homoserine. Succinyl-CoA + L-Homoserine <=> CoA + O-Succinyl-L-homoserine (R01777, EC 2.3.1.46). Catalysed by homoserine O-succinyltransferase/O-acetyltransferase: metA (FOC50_06305).
5) O-Succinyl-L-homoserine <=> L-Cystathionine. Reaction R03260.
6) From the product of step 3: L-Homoserine <=> O-Phospho-L-homoserine. Reaction R01771.
7) O-Phospho-L-homoserine <=> L-Cystathionine. Reaction R13363.
8) L-Cystathionine <=> L-Homocysteine. L-Cystathionine + H2O <=> L-Homocysteine + Ammonia + Pyruvate (R01286, EC 4.4.1.13). Catalysed by cysteine-S-conjugate beta-lyase: FOC50_07735.
9) L-Homocysteine <=> L-Methionine. Reaction R00946 or R04405.

Deoxyribonucleotide biosynthesis, ADP/GDP/CDP/UDP => dATP/dGTP/dCTP/dUTP (module M00053, partly present):
1) ADP <=> dADP. dADP + Thioredoxin disulfide + H2O <=> Thioredoxin + ADP (R02017, EC 1.17.4.1). Catalysed by ribonucleoside-diphosphate reductase alpha chain: nrdE (FOC50_06285); ribonucleoside-diphosphate reductase beta chain: nrdF (FOC50_06290).
2) dADP <=> dATP. Reaction R01137.
3) New starting compound: GDP <=> dGDP. dGDP + Thioredoxin disulfide + H2O <=> GDP + Thioredoxin (R02019, EC 1.17.4.1). Catalysed by ribonucleoside-diphosphate reductase alpha chain: nrdE; ribonucleoside-diphosphate reductase beta chain: nrdF.
4) dGDP <=> dGTP. Reaction R01857.
5) New starting compound: CDP <=> dCDP. dCDP + Thioredoxin disulfide + H2O <=> Thioredoxin + CDP (R02024, EC 1.17.4.1). Catalysed by ribonucleoside-diphosphate reductase alpha chain: nrdE; ribonucleoside-diphosphate reductase beta chain: nrdF.
6) dCDP <=> dCTP. Reaction R02326.
7) New starting compound: UDP <=> dUDP. dUDP + Thioredoxin disulfide + H2O <=> Thioredoxin + UDP (R02018, EC 1.17.4.1). Catalysed by ribonucleoside-diphosphate reductase alpha chain: nrdE; ribonucleoside-diphosphate reductase beta chain: nrdF.
8) dUDP <=> dUTP. Reaction R02331.

C5 isoprenoid biosynthesis, mevalonate pathway (module M00095, partly present):
1) Acetyl-CoA <=> Acetoacetyl-CoA. 2 Acetyl-CoA <=> CoA + Acetoacetyl-CoA (R00238, EC 2.3.1.9). Catalysed by acetyl-CoA C-acetyltransferase: FOC50_04830.
2) Acetoacetyl-CoA + Acetyl-CoA <=> (S)-3-Hydroxy-3-methylglutaryl-CoA. (S)-3-Hydroxy-3-methylglutaryl-CoA + CoA <=> Acetyl-CoA + H2O + Acetoacetyl-CoA (R01978, EC 2.3.3.10). Catalysed by hydroxymethylglutaryl-CoA synthase: FOC50_04825.
3) (S)-3-Hydroxy-3-methylglutaryl-CoA <=> (R)-Mevalonate. Reaction R02082.
4) (R)-Mevalonate <=> (R)-5-Phosphomevalonate. ATP + (R)-Mevalonate <=> ADP + (R)-5-Phosphomevalonate (R02245, EC 2.7.1.36). Catalysed by mevalonate kinase: mvk (FOC50_05620).
5) (R)-5-Phosphomevalonate <=> (R)-5-Diphosphomevalonate. Reaction R03245.
6) (R)-5-Diphosphomevalonate <=> Isopentenyl diphosphate. ATP + (R)-5-Diphosphomevalonate <=> ADP + Orthophosphate + Isopentenyl diphosphate + CO2 (R01121, EC 4.1.1.33). Catalysed by diphosphomevalonate decarboxylase: mvaD (FOC50_05615).
7) Isopentenyl diphosphate <=> Dimethylallyl diphosphate. Reaction R01123.

Guanine ribonucleotide biosynthesis, IMP => GDP,GTP (module M00050, partly present):
1) IMP <=> Xanthosine 5'-phosphate. IMP + NAD+ + H2O <=> Xanthosine 5'-phosphate + NADH + H+ (R01130, EC 1.1.1.205). Catalysed by IMP dehydrogenase: guaB (FOC50_02795).
2) Xanthosine 5'-phosphate <=> GMP. ATP + Xanthosine 5'-phosphate + Ammonia <=> AMP + Diphosphate + GMP (R01230, EC 6.3.5.2). Catalysed by GMP synthase (glutamine-hydrolysing): guaA (FOC50_03165). Alternatively: ATP + Xanthosine 5'-phosphate + L-Glutamine + H2O <=> AMP + Diphosphate + GMP + L-Glutamate (R01231, EC 6.3.5.2). Catalysed by GMP synthase (glutamine-hydrolysing): guaA.
3) GMP <=> GDP. Reaction R00332.
4) GDP <=> GTP. Reaction R00330.

Further reactions:
* (3R)-3-Hydroxybutanoyl-[acyl-carrier protein] <=> But-2-enoyl-[acyl-carrier protein]. (3R)-3-Hydroxybutanoyl-[acyl-carrier protein] <=> But-2-enoyl-[acyl-carrier protein] + H2O (R04428, EC 4.2.1.59). Catalysed by 3-hydroxyacyl-[acyl-carrier-protein] dehydratase: fabZ (FOC50_04290).
* (3R)-3-Hydroxyhexanoyl-[acyl-carrier protein] <=> trans-Hex-2-enoyl-[acp]. (3R)-3-Hydroxyhexanoyl-[acyl-carrier protein] <=> trans-Hex-2-enoyl-[acp] + H2O (R04954, EC 4.2.1.59). Catalysed by 3-hydroxyacyl-[acyl-carrier-protein] dehydratase: fabZ.
* (3R)-3-Hydroxyoctanoyl-[acyl-carrier protein] <=> trans-Oct-2-enoyl-[acp]. (3R)-3-Hydroxyoctanoyl-[acyl-carrier protein] <=> trans-Oct-2-enoyl-[acp] + H2O (R04537, EC 4.2.1.59). Catalysed by 3-hydroxyacyl-[acyl-carrier-protein] dehydratase: fabZ.
* (3R)-3-Hydroxydecanoyl-[acyl-carrier protein] <=> trans-Dec-2-enoyl-[acp]. (3R)-3-Hydroxydecanoyl-[acyl-carrier protein] <=> trans-Dec-2-enoyl-[acp] + H2O (R04535, EC 4.2.1.59). Catalysed by 3-hydroxyacyl-[acyl-carrier-protein] dehydratase: fabZ.
* (3R)-3-Hydroxydodecanoyl-[acyl-carrier protein] <=> trans-Dodec-2-enoyl-[acp]. (3R)-3-Hydroxydodecanoyl-[acyl-carrier protein] <=> trans-Dodec-2-enoyl-[acp] + H2O (R04965, EC 4.2.1.59). Catalysed by 3-hydroxyacyl-[acyl-carrier-protein] dehydratase: fabZ.
* (3R)-3-Hydroxytetradecanoyl-[acyl-carrier protein] <=> trans-Tetradec-2-enoyl-[acp]. (3R)-3-Hydroxytetradecanoyl-[acyl-carrier protein] <=> trans-Tetradec-2-enoyl-[acp] + H2O (R04568, EC 4.2.1.59). Catalysed by 3-hydroxyacyl-[acyl-carrier-protein] dehydratase: fabZ.
* (3R)-3-Hydroxypalmitoyl-[acyl-carrier protein] <=> trans-Hexadec-2-enoyl-[acp]. (3R)-3-Hydroxypalmitoyl-[acyl-carrier protein] <=> trans-Hexadec-2-enoyl-[acp] + H2O (R04544, EC 4.2.1.59). Catalysed by 3-hydroxyacyl-[acyl-carrier-protein] dehydratase: fabZ.
* 3-Oxohexanoyl-CoA <=> Butanoyl-CoA + Acetyl-CoA. Acetyl-CoA + Butanoyl-CoA <=> CoA + 3-Oxohexanoyl-CoA (R01177, EC 2.3.1.9). Catalysed by acetyl-CoA C-acetyltransferase: FOC50_04830.
* Acetyl-CoA <=> Pyruvate. 2 Reduced ferredoxin + Acetyl-CoA + CO2 + 2 H+ <=> 2 Oxidized ferredoxin + Pyruvate + CoA (R01196, EC 1.2.7.11). Catalysed by 2-oxoglutarate/2-oxoacid ferredoxin oxidoreductase subunit alpha: FOC50_02175; 2-oxoglutarate/2-oxoacid ferredoxin oxidoreductase subunit beta: FOC50_02170.
* Pyruvate <=> Phosphoenolpyruvate. ATP + Pyruvate + Orthophosphate <=> AMP + Phosphoenolpyruvate + Diphosphate (R00206, EC 2.7.9.1). Catalysed by pyruvate, orthophosphate dikinase: FOC50_06580.
* Succinyl-CoA <=> 2-Oxoglutarate. 2 Reduced ferredoxin + Succinyl-CoA + CO2 + 2 H+ <=> 2 Oxidized ferredoxin + 2-Oxoglutarate + CoA (R01197, EC 1.2.7.11, 1.2.7.3). Catalysed by 2-oxoglutarate/2-oxoacid ferredoxin oxidoreductase subunit alpha: FOC50_02175; 2-oxoglutarate/2-oxoacid ferredoxin oxidoreductase subunit beta: FOC50_02170.
* 5'-Methylthioadenosine <=> 5-Methylthio-D-ribose. 5'-Methylthioadenosine + H2O <=> Adenine + 5-Methylthio-D-ribose (R01401, EC 3.2.2.9). Catalysed by adenosylhomocysteine nucleosidase: mtnN (FOC50_05780).
* 5'-Methylthioadenosine <=> S-Methyl-5-thio-D-ribose 1-phosphate. 5'-Methylthioadenosine + Orthophosphate <=> Adenine + S-Methyl-5-thio-D-ribose 1-phosphate (R01402, EC 2.4.2.28). Catalysed by purine-nucleoside/S-methyl-5'-thioadenosine phosphorylase / adenosine deaminase: pgeF (FOC50_03490).
* D-Fructose 6-phosphate <=> D-Fructose 1,6-bisphosphate. ATP + D-Fructose 6-phosphate <=> ADP + D-Fructose 1,6-bisphosphate (R00756, EC 2.7.1.11). Catalysed by 6-phosphofructokinase 1: pfkA (FOC50_04905).
* Chorismate <=> Isochorismate (R01717, EC 5.4.4.2). Catalysed by menaquinone-specific isochorismate synthase: FOC50_01895.
* Protoporphyrin <=> Heme. Protoporphyrin + Fe2+ <=> Heme + 2 H+ (R00310, EC 4.98.1.1). Catalysed by protoporphyrin/coproporphyrin ferrochelatase: hemH (FOC50_04640).
* Glycine <=> Ammonia. Glycine + Tetrahydrofolate + NAD+ <=> 5,10-Methylenetetrahydrofolate + Ammonia + CO2 + NADH + H+ (R01221, EC 1.4.1.27). Catalysed by dihydrolipoyl dehydrogenase: lpdA (FOC50_05850).
* 3-Hydroxyglutaryl-[acp] methyl ester <=> Enoylglutaryl-[acp] methyl ester. 3-Hydroxyglutaryl-[acp] methyl ester <=> Enoylglutaryl-[acp] methyl ester + H2O (R10117, EC 4.2.1.59). Catalysed by 3-hydroxyacyl-[acyl-carrier-protein] dehydratase: fabZ.
* 3-Hydroxypimeloyl-[acp] methyl ester <=> Enoylpimeloyl-[acp] methyl ester. 3-Hydroxypimeloyl-[acp] methyl ester <=> Enoylpimeloyl-[acp] methyl ester + H2O (R10121, EC 4.2.1.59). Catalysed by 3-hydroxyacyl-[acyl-carrier-protein] dehydratase: fabZ.
* Guanosine <=> alpha-D-Ribose 1-phosphate. Guanosine + Orthophosphate <=> Guanine + alpha-D-Ribose 1-phosphate (R02147, EC 2.4.2.1). Catalysed by purine-nucleoside phosphorylase: deoD (FOC50_02025); purine-nucleoside/S-methyl-5'-thioadenosine phosphorylase / adenosine deaminase: pgeF.
* Riboflavin <=> FMN. ATP + Riboflavin <=> ADP + FMN (R00549, EC 2.7.1.26). Catalysed by riboflavin kinase / FMN adenylyltransferase: FOC50_01030.
* FMN <=> FAD. ATP + FMN <=> Diphosphate + FAD (R00161, EC 2.7.7.2). Catalysed by riboflavin kinase / FMN adenylyltransferase: FOC50_01030.
* Adenylyl-[sulfur-carrier protein] <=> Thiocarboxy-[sulfur-carrier protein]. [Enzyme]-S-sulfanylcysteine + Adenylyl-[sulfur-carrier protein] + Reduced acceptor <=> AMP + Thiocarboxy-[sulfur-carrier protein] + [Enzyme]-cysteine + Acceptor (R07461, EC 2.8.1.4). Catalysed by tRNA uracil 4-sulfurtransferase: thiI (FOC50_00015).
* 2,3,4,5-Tetrahydrodipicolinate <=> N-Acetyl-L-2-amino-6-oxopimelate. 2,3,4,5-Tetrahydrodipicolinate + Acetyl-CoA + H2O <=> N-Acetyl-L-2-amino-6-oxopimelate + CoA (R04364, EC 2.3.1.89). Catalysed by tetrahydrodipicolinate N-acetyltransferase: dapD (FOC50_06245).
* meso-2,6-Diaminoheptanedioate <=> L-Lysine. meso-2,6-Diaminoheptanedioate <=> L-Lysine + CO2 (R00451, EC 4.1.1.20). Catalysed by diaminopimelate decarboxylase: lysA (FOC50_06230).
* N-Succinyl-LL-2,6-diaminoheptanedioate <=> LL-2,6-Diaminoheptanedioate. N-Succinyl-LL-2,6-diaminoheptanedioate + H2O <=> Succinate + LL-2,6-Diaminoheptanedioate (R02734, EC 3.5.1.18). Catalysed by succinyl-diaminopimelate desuccinylase: pepV (FOC50_07220).
* Coproporphyrin III <=> Fe-coproporphyrin III. Fe-coproporphyrin III + 2 H+ <=> Coproporphyrin III + Fe2+ (R11329, EC 4.99.1.9). Catalysed by protoporphyrin/coproporphyrin ferrochelatase: hemH.
* Nicotinate D-ribonucleotide <=> Deamino-NAD+. ATP + Nicotinate D-ribonucleotide <=> Diphosphate + Deamino-NAD+ (R03005, EC 2.7.7.1, 2.7.7.18). Catalysed by nicotinate-nucleotide adenylyltransferase: nadD (FOC50_02315); HTH-type transcriptional regulator, transcriptional repressor of NAD biosynthesis genes: FOC50_07090.
* Deamino-NAD+ <=> NAD+. ATP + Deamino-NAD+ + Ammonia <=> AMP + Diphosphate + NAD+ (R00189, EC 6.3.1.5). Catalysed by NAD+ synthase: nadE (FOC50_05255).
* Enzyme N6-(dihydrolipoyl)lysine <=> Enzyme N6-(lipoyl)lysine. Enzyme N6-(dihydrolipoyl)lysine + NAD+ <=> Enzyme N6-(lipoyl)lysine + NADH + H+ (R07618, EC 1.8.1.4). Catalysed by dihydrolipoyl dehydrogenase: lpdA.
* D-Fructose 6-phosphate <=> D-Mannose 6-phosphate. D-Mannose 6-phosphate <=> D-Fructose 6-phosphate (R00772, EC 5.3.1.8). Catalysed by mannose-6-phosphate isomerase: manA (FOC50_03990).
* Indoleglycerol phosphate <=> Indole. Indoleglycerol phosphate <=> Indole + D-Glyceraldehyde 3-phosphate (R02340, EC 4.2.1.20). Catalysed by tryptophan synthase beta chain: trpB (FOC50_03835).
* Acetyl phosphate <=> Acetyl-CoA. Acetyl-CoA + Orthophosphate <=> CoA + Acetyl phosphate (R00230, EC 2.3.1.8). Catalysed by phosphate acetyltransferase: pta (FOC50_05740).
* Adenosine <=> Inosine. Adenosine + H2O <=> Inosine + Ammonia (R01560, EC 3.5.4.4). Catalysed by purine-nucleoside/S-methyl-5'-thioadenosine phosphorylase / adenosine deaminase: pgeF.
* Inosine <=> Hypoxanthine. Inosine + Orthophosphate <=> Hypoxanthine + alpha-D-Ribose 1-phosphate (R01863, EC 2.4.2.1). Catalysed by purine-nucleoside phosphorylase: deoD; purine-nucleoside/S-methyl-5'-thioadenosine phosphorylase / adenosine deaminase: pgeF.
* Thiamin monophosphate <=> Thiamine. Thiamin monophosphate + H2O <=> Thiamine + Orthophosphate (R02135, EC 3.1.3.100). Catalysed by ribosome biogenesis GTPase / thiamine phosphate phosphatase: rsgA (FOC50_07880).
